One subsystem of SRR9275038.asm1 (Gibbons-Lab/2021_microbiome_course_data), a genome-scale metabolic model of an organism or community that the file does not name: 13 reactions and 12 genes.
The model file names no subsystems; reactions are grouped by the subsystem or pathway that their identifiers have in BiGG, VMH, KEGG or MetaCyc, so a group may be only a fragment of its pathway.

1. Folate reductase, EC 1.5.1.3
   Folate + Nicotinamide adenine dinucleotide phosphate - reduced + H+ → 7,8-Dihydrofolate + Nicotinamide adenine dinucleotide phosphate  (cytosol)
   Genes: k141_61_133

2. Formate-tetrahydrofolate ligase, EC 6.3.4.3
   ATP + Formate + 5,6,7,8-Tetrahydrofolate → 10-Formyltetrahydrofolate + ADP + Phosphate  (cytosol)
   Genes: k141_35_153 or k141_40_3

3. Methenyltetrahydrofolate cyclohydrolase, EC 1.5.1.15, 3.5.4.9
   H2O + 5,10-Methenyltetrahydrofolate ⇌ 10-Formyltetrahydrofolate + H+  (cytosol)
   Genes: k141_35_153 or k141_40_3

4. Glycine Cleavage System, EC 1.4.4.2, 1.8.1.4, 2.1.2.10
   Glycine + Nicotinamide adenine dinucleotide + 5,6,7,8-Tetrahydrofolate → CO2 + 5,10-Methylenetetrahydrofolate + Nicotinamide adenine dinucleotide - reduced + Ammonium  (cytosol)
   Genes: k141_31_58 or (k141_31_58 and k141_57_168)

5. Methylenetetrahydrofolate dehydrogenase (NADP), EC 1.5.1.5
   5,10-Methylenetetrahydrofolate + Nicotinamide adenine dinucleotide phosphate ⇌ 5,10-Methenyltetrahydrofolate + Nicotinamide adenine dinucleotide phosphate - reduced  (cytosol)
   Genes: k141_35_153 or k141_40_3

6. Methenyltetrahydrofolate cyclohydrolase, EC 1.5.1.15, 3.5.4.9
   H2O + 5,10-Methenyltetrahydrofolate → 10-Formyltetrahydrofolate + H+  (cytosol)
   Genes: k141_35_153

7. Tetrahydrofolate aminomethyltransferase, EC 2.1.2.10
   H2O + 5,10-Methenyltetrahydrofolate → 5-Formyltetrahydrofolate + H+  (cytosol)
   Genes: k141_57_116

8. 5 formethyltetrahydrofolate cyclo ligase, EC 6.3.3.2
   5-Formyltetrahydrofolate + ATP → ADP + 5,10-Methenyltetrahydrofolate + Phosphate  (cytosol)
   Genes: k141_61_36

9. Methylenetetrahydrofolate dehydrogenase  NAD, EC 1.5.1.15
   5,10-Methylenetetrahydrofolate + Nicotinamide adenine dinucleotide → 5,10-Methenyltetrahydrofolate + Nicotinamide adenine dinucleotide - reduced  (cytosol)
   Genes: k141_35_153

10. 5,10-methylenetetrahydrofolate reductase (NADH), EC 1.5.1.20
   2 H+ + 5,10-Methylenetetrahydrofolate + Nicotinamide adenine dinucleotide - reduced → 5-Methyltetrahydrofolate + Nicotinamide adenine dinucleotide  (cytosol)
   Genes: k141_35_64

11. 5 10 methylenetetrahydrofolatereductase  NADPH, EC 1.5.1.20
   2 H+ + 5,10-Methylenetetrahydrofolate + Nicotinamide adenine dinucleotide phosphate - reduced → 5-Methyltetrahydrofolate + Nicotinamide adenine dinucleotide phosphate  (cytosol)
   Genes: k141_35_64 or k141_43_232

12. 2-amino-4-hydroxy-6-hydroxymethyldihydropteridine diphosphokinase
   2 Amino 4 hydroxy 6 hydroxymethyl 7 8 dihydropteridine + ATP → 2 Amino 4 hydroxy 6 hydroxymethyl 7 8 dihydropteridine diphosphate + AMP + H+  (cytosol)
   Genes: k141_61_144 or k141_61_146

13. Dihydropteroate synthase, EC 2.5.1.15
   2 Amino 4 hydroxy 6 hydroxymethyl 7 8 dihydropteridine diphosphate + 4-Aminobenzoate → Dihydropteroate + Diphosphate  (cytosol)
   Genes: k141_61_145

Genes: k141_61_145, k141_61_133, k141_61_36, k141_35_153, k141_40_3, k141_31_58, k141_57_168, k141_61_144, k141_61_146, k141_35_64, k141_43_232, k141_57_116

Subsystem: Folate Metabolism